One subsystem of KBase model GCF_000612685.1, a genome-scale metabolic model of Castellaniella defragrans 65Phen: 19 reactions and 19 genes.
The model file names no subsystems; reactions are grouped by the subsystem or pathway that their identifiers have in BiGG, VMH, KEGG or MetaCyc, so a group may be only a fragment of its pathway.

1. ATP:shikimate 3-phosphotransferase, EC 2.7.1.71
   ATP + Shikimate <-> ADP + H+ + 3-phosphoshikimate  (cytosol)
   Genes: BN940_RS01785
   KEGG R02412

2. Phosphoenolpyruvate:3-phosphoshikimate 5-O-(1-carboxyvinyl)-transferase, EC 2.5.1.19
   Phosphoenolpyruvate + 3-phosphoshikimate <-> Phosphate + 5-O--1-Carboxyvinyl-3-phosphoshikimate  (cytosol)
   Genes: BN940_RS06880
   KEGG R03460

3. 5-O-(1-Carboxyvinyl)-3-phosphoshikimate phosphate-lyase (chorismate-forming), EC 4.2.3.5
   5-O--1-Carboxyvinyl-3-phosphoshikimate -> Phosphate + Chorismate  (cytosol)
   Genes: BN940_RS09305
   KEGG R01714

4. Chorismate pyruvate-lyase (amino-accepting), EC 4.1.3.27
   L-Glutamine + Chorismate -> Pyruvate + L-Glutamate + H+ + Anthranilate  (cytosol)
   Genes: BN940_RS16740 and BN940_RS16725
   KEGG R00986

5. N-(5-Phospho-D-ribosyl)anthranilate:pyrophosphate phosphoribosyl-transferase, EC 2.4.2.18
   Anthranilate + PRPP -> PPi + H+ + N-5-phosphoribosyl-anthranilate  (cytosol)
   Genes: BN940_RS16745
   KEGG R01073

6. N-(5-Phospho-beta-D-ribosyl)anthranilate ketol-isomerase, EC 5.3.1.24
   N-5-phosphoribosyl-anthranilate <-> 1-(2-carboxyphenylamino)-1-deoxyribulose 5-phosphate  (cytosol)
   Genes: BN940_RS09360
   KEGG R03509

7. 1-(2-Carboxyphenylamino)-1-deoxy-D-ribulose-5-phosphate carboxy-lyase(cyclizing), EC 4.1.1.48
   H+ + 1-(2-carboxyphenylamino)-1-deoxyribulose 5-phosphate -> H2O + CO2 + Indoleglycerol phosphate  (cytosol)
   Genes: BN940_RS16750
   KEGG R03508

8. (1S,2R)-1-C-(indol-3-yl)glycerol 3-phosphate D-glyceraldehyde-3-phosphate-lyase, EC 4.1.2.8, 4.2.1.20
   Indoleglycerol phosphate <-> Glyceraldehyde3-phosphate + indol  (cytosol)
   Genes: BN940_RS05105 and BN940_RS05110
   KEGG R02340

9. L-serine hydro-lyase (adding indole; L-tryptophan-forming), EC 4.2.1.122, 4.2.1.20
   L-Serine + indol -> H2O + L-Tryptophan  (cytosol)
   Genes: BN940_RS05105 and BN940_RS05110
   KEGG R00674

10. chorismate pyruvate-lyase (amino-accepting; anthranilate-forming), EC 4.1.3.27
   NH3 + Chorismate -> H2O + Pyruvate + H+ + Anthranilate  (cytosol)
   Genes: BN940_RS16740 and BN940_RS16725
   KEGG R00985

11. Chorismate pyruvatemutase, EC 5.4.99.5
   Chorismate -> Prephenate  (cytosol)
   KEGG R01715

12. Prephenate:NAD+ oxidoreductase(decarboxylating), EC 1.3.1.12
   NAD + Prephenate -> NADH + CO2 + p-hydroxyphenylpyruvate  (cytosol)
   Genes: BN940_RS06875
   KEGG R01728

13. Prephenate:NADP+ oxidoreductase(decarboxylating), EC 1.3.1.13
   NADP + Prephenate -> NADPH + CO2 + p-hydroxyphenylpyruvate  (cytosol)
   Genes: BN940_RS06875
   KEGG R01730

14. prephenate hydro-lyase (decarboxylating; phenylpyruvate-forming), EC 4.2.1.51, 4.2.1.91
   H+ + Prephenate -> H2O + CO2 + Phenylpyruvate  (cytosol)
   Genes: BN940_RS06865
   KEGG R01373

15. L-arogenate:2-oxoglutarate aminotransferase, EC 2.6.1.57, 2.6.1.78
   Oxaloacetate + Pretyrosine <-> L-Aspartate + Prephenate  (cytosol)
   Genes: BN940_RS06870
   KEGG R01731

16. Shikimate:NADP+ 3-oxidoreductase, EC 1.1.1.25, 1.1.1.282
   NADP + Shikimate <-> NADPH + H+ + 3-Dehydroshikimate  (cytosol)
   Genes: (BN940_RS06470 and BN940_RS00715) or BN940_RS00650
   KEGG R02413

17. Phosphoenolpyruvate:D-erythrose-4-phosphate C-(1-carboxyvinyl)transferase (phosphate hydrolysing, 2-carboxy-2-oxoethyl-forming), EC 2.5.1.54, 4.1.2.15
   H2O + Phosphoenolpyruvate + D-Erythrose4-phosphate -> Phosphate + DAHP  (cytosol)
   Genes: BN940_RS07145
   KEGG R01826

18. 2-Dehydro-3-deoxy-D-arabino-heptonate 7-phosphate phosphate-lyase (cyclyzing), EC 4.2.3.4
   DAHP -> Phosphate + 5-Dehydroquinate  (cytosol)
   Genes: BN940_RS01790
   KEGG R03083

19. 3-Dehydroquinate hydro-lyase, EC 4.2.1.10
   5-Dehydroquinate -> H2O + 3-Dehydroshikimate  (cytosol)
   Genes: BN940_RS00670
   KEGG R03084

Genes: BN940_RS05105, BN940_RS05110, BN940_RS01785, BN940_RS06875, BN940_RS01790, BN940_RS16740, BN940_RS16725, BN940_RS06470, BN940_RS00715, BN940_RS00650, BN940_RS06865, BN940_RS09305, BN940_RS06870, BN940_RS09360, BN940_RS16745, BN940_RS06880, BN940_RS00670, BN940_RS07145, BN940_RS16750

Subsystem: Phenylalanine, tyrosine and tryptophan biosynthesis